One subsystem of Gut microbiome atlas model msp_0013, a genome-scale metabolic model of Ruminococcus bicirculans (metagenomic species pangenome msp_0013): 23 reactions.
The model file names no subsystems; reactions are grouped by the subsystem or pathway that their identifiers have in BiGG, VMH, KEGG or MetaCyc, so a group may be only a fragment of its pathway.

1. ATP:oxaloacetate carboxy-lyase (transphosphorylating), EC 4.1.1.49
   ATP + Oxaloacetate + H+ → ADP + CO2 + Phosphoenolpyruvate  (cytosol)

2. ATP:pyruvate O2-phosphotransferase, EC 2.7.1.40
   ADP + Phosphoenolpyruvate → ATP + Pyruvate  (cytosol)

3. pyruvate:thiamin diphosphate acetaldehydetransferase, EC 1.2.4.1, 2.2.1.6, 4.1.1.1
   Pyruvate + TPP + H+ → CO2 + 2-Hydroxyethyl-ThPP  (cytosol)

4. pyruvate:ferredoxin 2-oxidoreductase (CoA-acetylating), EC 1.2.7.1
   CoA + Pyruvate + 2 Oxidizedferredoxin → CO2 + Acetyl-CoA + 2 H+ + 2 Reducedferredoxin  (cytosol)

5. acetyl-CoA:enzyme N6-(dihydrolipoyl)lysine S-acetyltransferase, EC 2.3.1.12
   Acetyl-CoA + Dihydrolipoamide ⇌ CoA + S-Acetyldihydrolipoamide  (cytosol)

6. 2-Phospho-D-glycerate hydro-lyase, EC 4.2.1.11
   2-Phospho-D-glycerate ⇌ H2O + Phosphoenolpyruvate  (cytosol)

7. Ethanol:NAD+ oxidoreductase, EC 1.1.1.1, 1.1.1.71
   NAD + Ethanol ⇌ NADH + H+ + Acetaldehyde  (cytosol)

8. Acetaldehyde:NAD+ oxidoreductase, EC 1.2.1.3, 1.2.1.5
   H2O + NAD + Acetaldehyde → NADH + Acetate + 2 H+  (cytosol)

9. Acetate:CoA ligase (AMP-forming), EC 6.2.1.1
   ATP + CoA + Acetate + H+ → PPi + AMP + Acetyl-CoA  (cytosol)

10. alpha-D-Glucose 1-phosphate 1,6-phosphomutase, EC 5.4.2.2, 5.4.2.5
   Glucose-1-phosphate ⇌ D-glucose-6-phosphate  (cytosol)

11. alpha-D-Glucose 6-phosphate ketol-isomerase, EC 5.1.3.15, 5.3.1.9
   D-glucose-6-phosphate ⇌ beta-D-Glucose 6-phosphate  (cytosol)

12. beta-D-Glucose 6-phosphate ketol-isomerase, EC 5.3.1.9
   beta-D-Glucose 6-phosphate ⇌ D-fructose-6-phosphate  (cytosol)

13. D-Glyceraldehyde-3-phosphate ketol-isomerase, EC 5.3.1.1
   Glyceraldehyde3-phosphate ⇌ Glycerone-phosphate  (cytosol)

14. D-Glyceraldehyde-3-phosphate:NAD+ oxidoreductase(phosphorylating), EC 1.2.1.12, 1.2.1.13, 1.2.1.59
   NAD + Phosphate + Glyceraldehyde3-phosphate ⇌ NADH + 1,3-Bisphospho-D-glycerate  (cytosol)

15. ATP:3-phospho-D-glycerate 1-phosphotransferase, EC 2.7.2.3
   ADP + 1,3-Bisphospho-D-glycerate → ATP + H+ + 3-Phosphoglycerate  (cytosol)

16. 2-Phospho-D-glycerate 2,3-phosphomutase, EC 5.4.2.1, 5.4.2.4
   2-Phospho-D-glycerate ⇌ 3-Phosphoglycerate  (cytosol)

17. alpha-D-Glucose 1-epimerase, EC 5.1.3.3
   D-Glucose ⇌ beta-D-Glucose  (cytosol)

18. ATP:D-glucose 6-phosphotransferase, EC 2.7.1.1, 2.7.1.2
   ATP + beta-D-Glucose → ADP + beta-D-Glucose 6-phosphate  (cytosol)

19. Protein-N(pai)-phosphohistidine:sugar N(pai)-phosphotransferase, EC 2.7.1.69
   D-Glucose + H+ + Protein N-pros-phosphohistidine → D-glucose-6-phosphate + Protein histidine  (cytosol)

20. Protein-N(pai)-phosphohistidine:sugar N(pai)-phosphotransferase, EC 2.7.1.69
   H+ + Salicin + Protein N-pros-phosphohistidine → Salicin-6P + Protein histidine  (cytosol)

21. Salicin 6-phosphate glucohydrolase, EC 3.2.1.86
   H2O + Salicin-6P → beta-D-Glucose 6-phosphate + Saligenin  (cytosol)

22. Protein-N(pai)-phosphohistidine:sugar N(pai)-phosphotransferase, EC 2.7.1.69
   H+ + Ursin + Protein N-pros-phosphohistidine → Arbutin-6P + Protein histidine  (cytosol)

23. Arbutin 6-phosphate glucohydrolase, EC 3.2.1.86
   H2O + Arbutin-6P → Quinol + beta-D-Glucose 6-phosphate  (cytosol)

Subsystem: Glycolysis / Gluconeogenesis